A KEGG organism pathway
Organism: Paracoccus versutus (Prokaryotes > Bacteria > Alphaproteobacteria > Paracoccus) (part 2 of 2)
Projected from a reference pathway through KEGG orthologs, so not all of it need apply to this organism.

## Reaction sequence 15
9. Cobalt-precorrin 6 => Cobalt-dihydro-precorrin 6. Cobalt-precorrin 6 + NADH + H+ <=> Cobalt-dihydro-precorrin 6 + NAD+ (R05812, EC 1.3.1.106). Catalysed by precorrin-6A/cobalt-precorrin-6A reductase: E3U25_21420.
10. Cobalt-dihydro-precorrin 6 => Cobalt-precorrin 7. Cobalt-dihydro-precorrin 6 + S-Adenosyl-L-methionine <=> Cobalt-precorrin 7 + S-Adenosyl-L-homocysteine + CO2 (R07774, EC 2.1.1.196). Catalysed by precorrin-6B C5,15-methyltransferase / cobalt-precorrin-6B C5,C15-methyltransferase: cbiE.
11. Cobalt-precorrin 7 => Cobalt-precorrin 8. Cobalt-precorrin 7 + S-Adenosyl-L-methionine <=> Cobalt-precorrin 8 + S-Adenosyl-L-homocysteine (R07775, EC 2.1.1.289). Catalysed by precorrin-6B C5,15-methyltransferase / cobalt-precorrin-6B C5,C15-methyltransferase: cbiE.
12. Cobalt-precorrin 8 <=> Cobyrinate (R05814, EC 5.4.99.60). Catalysed by precorrin-8X/cobalt-precorrin-8 methylmutase: E3U25_21435.
13. Cobyrinate => Cob(II)yrinate a,c diamide. Cobyrinate + 2 L-Glutamine + 2 ATP + 2 H2O <=> Cob(II)yrinate a,c diamide + 2 L-Glutamate + 2 ADP + 2 Orthophosphate (R05815, EC 6.3.5.11). Catalysed by cobyrinic acid a,c-diamide synthase: E3U25_21400.

## Reaction sequence 16 (genes listed for only part of it)
1. GTP => 2,5-Diamino-6-(5-phospho-D-ribosylamino)pyrimidin-4(3H)-one. GTP + 4 H2O <=> Formate + 2,5-Diamino-6-(5-phospho-D-ribosylamino)pyrimidin-4(3H)-one + 2 Orthophosphate (R00425, EC 3.5.4.25). Catalysed by GTP cyclohydrolase II: ribA (E3U25_18000); 3,4-dihydroxy 2-butanone 4-phosphate synthase / GTP cyclohydrolase II: ribB (E3U25_14615).
2. 2,5-Diamino-6-(5-phospho-D-ribosylamino)pyrimidin-4(3H)-one => 5-Amino-6-(5'-phosphoribosylamino)uracil. 2,5-Diamino-6-(5-phospho-D-ribosylamino)pyrimidin-4(3H)-one + H2O <=> 5-Amino-6-(5'-phosphoribosylamino)uracil + Ammonia (R03459, EC 3.5.4.26). Catalysed by diaminohydroxyphosphoribosylaminopyrimidine deaminase / 5-amino-6-(5-phosphoribosylamino)uracil reductase: ribD (E3U25_14645).
3. 5-Amino-6-(5'-phosphoribosylamino)uracil => 5-Amino-6-(5'-phospho-D-ribitylamino)uracil. 5-Amino-6-(5'-phospho-D-ribitylamino)uracil + NADP+ <=> 5-Amino-6-(5'-phosphoribosylamino)uracil + NADPH + H+ (R03458, EC 1.1.1.193). Catalysed by diaminohydroxyphosphoribosylaminopyrimidine deaminase / 5-amino-6-(5-phosphoribosylamino)uracil reductase: ribD.
4. 5-Amino-6-(5'-phospho-D-ribitylamino)uracil => 5-Amino-6-(1-D-ribitylamino)uracil. Reaction R07280. No gene is listed for this step.
5. New starting compound: D-Ribulose 5-phosphate => L-3,4-Dihydroxybutan-2-one 4-phosphate. D-Ribulose 5-phosphate <=> L-3,4-Dihydroxybutan-2-one 4-phosphate + Formate (R07281, EC 4.1.99.12). Catalysed by 3,4-dihydroxy 2-butanone 4-phosphate synthase / GTP cyclohydrolase II: ribB.
6. 5-Amino-6-(1-D-ribitylamino)uracil + L-3,4-Dihydroxybutan-2-one 4-phosphate => 6,7-Dimethyl-8-(D-ribityl)lumazine. 5-Amino-6-(1-D-ribitylamino)uracil + L-3,4-Dihydroxybutan-2-one 4-phosphate <=> 6,7-Dimethyl-8-(D-ribityl)lumazine + 2 H2O + Orthophosphate (R04457, EC 2.5.1.78). Catalysed by 6,7-dimethyl-8-ribityllumazine synthase: E3U25_14610.
7. 6,7-Dimethyl-8-(D-ribityl)lumazine => Riboflavin. 2 6,7-Dimethyl-8-(D-ribityl)lumazine <=> Riboflavin + 5-Amino-6-(1-D-ribitylamino)uracil (R00066, EC 2.5.1.9). Catalysed by riboflavin synthase: E3U25_14625.
8. Riboflavin => FMN. ATP + Riboflavin <=> ADP + FMN (R00549, EC 2.7.1.26). Catalysed by riboflavin kinase / FMN adenylyltransferase: E3U25_13470.
9. FMN => FAD. ATP + FMN <=> Diphosphate + FAD (R00161, EC 2.7.7.2). Catalysed by riboflavin kinase / FMN adenylyltransferase: E3U25_13470.

## Reaction sequence 17 (genes listed for only part of it)
1. Chorismate <=> 4-Hydroxybenzoate. Reaction R01302. No gene is listed for this step.
2. 4-Hydroxybenzoate + all-trans-Polyprenyl diphosphate => 4-Hydroxy-3-polyprenylbenzoate. all-trans-Polyprenyl diphosphate + 4-Hydroxybenzoate <=> 4-Hydroxy-3-polyprenylbenzoate + Diphosphate (R05000, EC 2.5.1.39). Catalysed by 4-hydroxybenzoate polyprenyltransferase: E3U25_22605.
3. 4-Hydroxy-3-polyprenylbenzoate => 2-Polyprenylphenol. 2-Polyprenylphenol + CO2 <=> 4-Hydroxy-3-polyprenylbenzoate (R04985, EC 4.1.1.98). Catalysed by 4-hydroxy-3-polyprenylbenzoate decarboxylase: E3U25_07665; flavin prenyltransferase: E3U25_07660.
4. 2-Polyprenylphenol => 2-Polyprenyl-6-hydroxyphenol. 2-Polyprenylphenol + Prephenate + Acceptor <=> 2-Polyprenyl-6-hydroxyphenol + Phenylpyruvate + CO2 + Reduced acceptor (R13439, EC 1.97.1.15). Catalysed by 2-(all-trans-polyprenyl)phenol 6-hydroxylase (prephenate) UbiU: E3U25_07675; 2-(all-trans-polyprenyl)phenol 6-hydroxylase (prephenate) UbiV: E3U25_07680.
5. 2-Polyprenyl-6-hydroxyphenol => 2-Polyprenyl-6-methoxyphenol. 2-Polyprenyl-6-hydroxyphenol + S-Adenosyl-L-methionine <=> 2-Polyprenyl-6-methoxyphenol + S-Adenosyl-L-homocysteine (R08769, EC 2.1.1.222). Catalysed by 2-polyprenyl-6-hydroxyphenyl methylase / 3-demethylubiquinone-9 3-methyltransferase: ubiG (E3U25_21140).
6. 2-Polyprenyl-6-methoxyphenol => 2-Methoxy-6-all-trans-polyprenyl-1,4-benzoquinol. 2-Polyprenyl-6-methoxyphenol + Prephenate + Acceptor <=> 2-Methoxy-6-all-trans-polyprenyl-1,4-benzoquinol + Phenylpyruvate + CO2 + Reduced acceptor (R13440, EC 1.97.1.15). Catalysed by 2-(all-trans-polyprenyl)phenol 6-hydroxylase (prephenate) UbiU: E3U25_07675; 2-(all-trans-polyprenyl)phenol 6-hydroxylase (prephenate) UbiV: E3U25_07680.
7. 2-Methoxy-6-all-trans-polyprenyl-1,4-benzoquinol => 5-Methoxy-2-methyl-3-(all-trans-polyprenyl)benzene-1,4-diol. S-Adenosyl-L-methionine + 2-Methoxy-6-all-trans-polyprenyl-1,4-benzoquinol <=> S-Adenosyl-L-homocysteine + 5-Methoxy-2-methyl-3-(all-trans-polyprenyl)benzene-1,4-diol (R09737, EC 2.1.1.201). Catalysed by demethylmenaquinone methyltransferase / 2-methoxy-6-polyprenyl-1,4-benzoquinol methylase: ubiE (E3U25_09405).
8. 5-Methoxy-2-methyl-3-(all-trans-polyprenyl)benzene-1,4-diol => 3-Demethylubiquinol. 5-Methoxy-2-methyl-3-(all-trans-polyprenyl)benzene-1,4-diol + Prephenate + Acceptor <=> 3-Demethylubiquinol + Phenylpyruvate + CO2 + Reduced acceptor (R13441, EC 1.97.1.15). Catalysed by 2-(all-trans-polyprenyl)phenol 6-hydroxylase (prephenate) UbiU: E3U25_07675; 2-(all-trans-polyprenyl)phenol 6-hydroxylase (prephenate) UbiV: E3U25_07680.
9. 3-Demethylubiquinol => Ubiquinol. S-Adenosyl-L-methionine + 3-Demethylubiquinol <=> S-Adenosyl-L-homocysteine + Ubiquinol (R12657, EC 2.1.1.64). Catalysed by 2-polyprenyl-6-hydroxyphenyl methylase / 3-demethylubiquinone-9 3-methyltransferase: ubiG.

## Reaction sequence 18
1. L-Glutamine => Carbamoyl phosphate. 2 ATP + L-Glutamine + HCO3- + H2O <=> 2 ADP + Orthophosphate + L-Glutamate + Carbamoyl phosphate (R00575, EC 6.3.5.5). Catalysed by carbamoyl-phosphate synthase large subunit: carB (E3U25_04490); carbamoyl-phosphate synthase small subunit: E3U25_23235.
2. Carbamoyl phosphate => N-Carbamoyl-L-aspartate. Carbamoyl phosphate + L-Aspartate <=> Orthophosphate + N-Carbamoyl-L-aspartate (R01397, EC 2.1.3.2). Catalysed by aspartate carbamoyltransferase catalytic subunit: E3U25_21330.
3. N-Carbamoyl-L-aspartate => (S)-Dihydroorotate. (S)-Dihydroorotate + H2O <=> N-Carbamoyl-L-aspartate (R01993, EC 3.5.2.3). Catalysed by dihydroorotase: pyrC (E3U25_09805), E3U25_21335.
4. (S)-Dihydroorotate => Orotate. (S)-Dihydroorotate + Quinone <=> Orotate + Hydroquinone (R01868, EC 1.3.5.2). Catalysed by dihydroorotate dehydrogenase: E3U25_10160.
5. Orotate + 5-Phospho-alpha-D-ribose 1-diphosphate => Orotidine 5'-phosphate. Orotidine 5'-phosphate + Diphosphate <=> Orotate + 5-Phospho-alpha-D-ribose 1-diphosphate (R01870, EC 2.4.2.10). Catalysed by orotate phosphoribosyltransferase: E3U25_09810.
6. Orotidine 5'-phosphate => UMP. Orotidine 5'-phosphate <=> UMP + CO2 (R00965, EC 4.1.1.23). Catalysed by orotidine-5'-phosphate decarboxylase: pyrF (E3U25_19695).

## Reaction sequence 19 (genes listed for only part of it)
1. L-Glutamyl-tRNA(Glu) => (S)-4-Amino-5-oxopentanoate. Reaction R04109. No gene is listed for this step.
2. (S)-4-Amino-5-oxopentanoate => 5-Aminolevulinate. Reaction R02272. No gene is listed for this step.
3. 5-Aminolevulinate => Porphobilinogen. Reaction R00036 (hemB), as in step 2 of reaction sequence 4.
4. Porphobilinogen => Hydroxymethylbilane. Reaction R00084 (hemC), as in step 3 of reaction sequence 4.
5. Hydroxymethylbilane => Uroporphyrinogen III. Reaction R03165 (E3U25_11860), as in step 4 of reaction sequence 4.
6. Uroporphyrinogen III => Coproporphyrinogen III. Reaction R03197 (E3U25_15435), as in step 5 of reaction sequence 4.
7. Coproporphyrinogen III => Coproporphyrin III. Coproporphyrinogen III + 3 Oxygen <=> Coproporphyrin III + 3 Hydrogen peroxide (R04178, EC 1.3.3.15). Catalysed by protoporphyrinogen/coproporphyrinogen III oxidase: E3U25_02500.
8. Coproporphyrin III => Fe-coproporphyrin III. Fe-coproporphyrin III + 2 H+ <=> Coproporphyrin III + Fe2+ (R11329, EC 4.99.1.9). Catalysed by protoporphyrin/coproporphyrin ferrochelatase: E3U25_21170.
9. Fe-coproporphyrin III => Heme. Reaction R11522. No gene is listed for this step.

## Reaction sequence 20 (genes listed for only part of it)
1. D-Erythrose 4-phosphate <=> 4-Phospho-D-erythronate. Reaction R01825. No gene is listed for this step.
2. 4-Phospho-D-erythronate <=> 2-Oxo-3-hydroxy-4-phosphobutanoate. Reaction R04210. No gene is listed for this step.
3. 2-Oxo-3-hydroxy-4-phosphobutanoate <=> O-Phospho-4-hydroxy-L-threonine. O-Phospho-4-hydroxy-L-threonine + 2-Oxoglutarate <=> 2-Oxo-3-hydroxy-4-phosphobutanoate + L-Glutamate (R05085, EC 2.6.1.52). Catalysed by phosphoserine aminotransferase: E3U25_16315.
4. O-Phospho-4-hydroxy-L-threonine => 2-Amino-3-oxo-4-phosphonooxybutyrate. O-Phospho-4-hydroxy-L-threonine + NAD+ <=> 2-Amino-3-oxo-4-phosphonooxybutyrate + NADH + H+ (R05681, EC 1.1.1.262). Catalysed by 4-hydroxythreonine-4-phosphate dehydrogenase: pdxA (E3U25_23595).
5. 2-Amino-3-oxo-4-phosphonooxybutyrate => 3-Amino-2-oxopropyl phosphate. 2-Amino-3-oxo-4-phosphonooxybutyrate <=> 3-Amino-2-oxopropyl phosphate + CO2 (R07406, EC 1.1.1.262). Catalysed by 4-hydroxythreonine-4-phosphate dehydrogenase: pdxA.
6. 3-Amino-2-oxopropyl phosphate => Pyridoxine phosphate. 3-Amino-2-oxopropyl phosphate + 1-Deoxy-D-xylulose 5-phosphate <=> Pyridoxine phosphate + Orthophosphate + 2 H2O (R05838, EC 2.6.99.2). Catalysed by pyridoxine 5-phosphate synthase: E3U25_18410.
7. Pyridoxine phosphate => Pyridoxal phosphate. Pyridoxine phosphate + Oxygen <=> Hydrogen peroxide + Pyridoxal phosphate (R00278, EC 1.4.3.5). Catalysed by pyridoxamine 5'-phosphate oxidase: pdxH (E3U25_23430).

## Reaction sequence 21 (genes listed for only part of it)
1. L-Tryptophan => L-Formylkynurenine. L-Tryptophan + Oxygen <=> L-Formylkynurenine (R00678, EC 1.13.11.11). Catalysed by tryptophan 2,3-dioxygenase: kynA (E3U25_02475).
2. L-Formylkynurenine => L-Kynurenine. Reaction R01959. No gene is listed for this step.
3. L-Kynurenine => 3-Hydroxy-L-kynurenine. Reaction R01960. No gene is listed for this step.
4. 3-Hydroxy-L-kynurenine => 3-Hydroxyanthranilate. 3-Hydroxy-L-kynurenine + H2O <=> 3-Hydroxyanthranilate + L-Alanine (R02668, EC 3.7.1.3). Catalysed by kynureninase: E3U25_02470, kynU (E3U25_20550).
5. 3-Hydroxyanthranilate => 2-Amino-3-carboxymuconate semialdehyde. Reaction R02665. No gene is listed for this step.
6. 2-Amino-3-carboxymuconate semialdehyde => Quinolinate. Quinolinate + H2O <=> 2-Amino-3-carboxymuconate semialdehyde (R04293). Non-enzymatic.
7. Quinolinate => Nicotinate D-ribonucleotide. Reaction R03348 (nadC), as in step 3 of reaction sequence 5.
8. Nicotinate D-ribonucleotide => Deamino-NAD+. Reaction R03005 (E3U25_14710), as in step 4 of reaction sequence 5.
9. Deamino-NAD+ => NAD+. Reaction R00189 (E3U25_16150), as in step 5 of reaction sequence 5.

## Reaction sequence 22 (genes listed for only part of it)
1. L-Valine <=> 3-Methyl-2-oxobutanoic acid. L-Valine + 2-Oxoglutarate <=> 3-Methyl-2-oxobutanoic acid + L-Glutamate (R01214, EC 2.6.1.42). Catalysed by branched-chain amino acid aminotransferase: E3U25_14360, E3U25_21080.
2. 3-Methyl-2-oxobutanoic acid => 2-Dehydropantoate. 5,10-Methylenetetrahydrofolate + 3-Methyl-2-oxobutanoic acid + H2O <=> Tetrahydrofolate + 2-Dehydropantoate (R01226, EC 2.1.2.11). Catalysed by 3-methyl-2-oxobutanoate hydroxymethyltransferase: panB (E3U25_04995).
3. 2-Dehydropantoate => (R)-Pantoate. Reaction R02472. No gene is listed for this step.
4. New starting compound: L-Aspartate => beta-Alanine. Reaction R00489. No gene is listed for this step.
5. (R)-Pantoate + beta-Alanine => Pantothenate. ATP + (R)-Pantoate + beta-Alanine <=> AMP + Diphosphate + Pantothenate (R02473, EC 6.3.2.1). Catalysed by pantoate--beta-alanine ligase: E3U25_04990.

## Further reactions
- 1-Deoxy-D-xylulose 5-phosphate + Iminoglycine + Thiocarboxy-[sulfur-carrier protein] => 2-[(2R,5Z)-2-Carboxy-4-methylthiazol-5(2H)-ylidene]ethyl phosphate. 1-Deoxy-D-xylulose 5-phosphate + Iminoglycine + Thiocarboxy-[sulfur-carrier protein] <=> 2-[(2R,5Z)-2-Carboxy-4-methylthiazol-5(2H)-ylidene]ethyl phosphate + Sulfur-carrier protein + 2 H2O (R10247, EC 2.8.1.10). Catalysed by thiazole synthase: E3U25_19815.
- 4-Amino-2-methyl-5-(phosphooxymethyl)pyrimidine => 4-Amino-5-hydroxymethyl-2-methylpyrimidine diphosphate. ATP + 4-Amino-2-methyl-5-(phosphooxymethyl)pyrimidine <=> ADP + 4-Amino-5-hydroxymethyl-2-methylpyrimidine diphosphate (R04509, EC 2.7.4.7). Catalysed by hydroxymethylpyrimidine/phosphomethylpyrimidine kinase: thiD (E3U25_19800).
- 4-Amino-5-hydroxymethyl-2-methylpyrimidine diphosphate + 2-(2-Carboxy-4-methylthiazol-5-yl)ethyl phosphate => Thiamin monophosphate. 4-Amino-5-hydroxymethyl-2-methylpyrimidine diphosphate + 2-(2-Carboxy-4-methylthiazol-5-yl)ethyl phosphate <=> Thiamin monophosphate + Diphosphate + CO2 (R10712, EC 2.5.1.3). Catalysed by thiamine-phosphate pyrophosphorylase: E3U25_09115, E3U25_19820.
- Demethylmenaquinol => Menaquinol. Demethylmenaquinol + S-Adenosyl-L-methionine <=> Menaquinol + S-Adenosyl-L-homocysteine (R09736, EC 2.1.1.163). Catalysed by demethylmenaquinone methyltransferase / 2-methoxy-6-polyprenyl-1,4-benzoquinol methylase: ubiE.
- Glycine => Iminoglycine. Glycine + Oxygen <=> Iminoglycine + Hydrogen peroxide (R07463, EC 1.4.3.19). Catalysed by glycine oxidase: E3U25_17630, E3U25_19805.
- 7,8-Dihydroneopterin => 6-(Hydroxymethyl)-7,8-dihydropterin. 7,8-Dihydroneopterin <=> Glycolaldehyde + 6-(Hydroxymethyl)-7,8-dihydropterin (R03504, EC 4.1.2.25). Catalysed by 7,8-dihydroneopterin aldolase/epimerase/oxygenase: E3U25_22085.
- 6-(Hydroxymethyl)-7,8-dihydropterin => Dihydropteroate. 6-(Hydroxymethyl)-7,8-dihydropterin + 4-Aminobenzoate <=> Dihydropteroate + H2O (R03066, EC 2.5.1.15). Catalysed by dihydropteroate synthase: folP (E3U25_22090).
- 6-Hydroxymethyl-7,8-dihydropterin diphosphate => Dihydropteroate. 6-Hydroxymethyl-7,8-dihydropterin diphosphate + 4-Aminobenzoate <=> Diphosphate + Dihydropteroate (R03067, EC 2.5.1.15). Catalysed by dihydropteroate synthase: folP.
- Dihydropteroate => Dihydrofolate. ATP + Dihydropteroate + L-Glutamate <=> ADP + Orthophosphate + Dihydrofolate (R02237, EC 6.3.2.12, 6.3.2.17). Catalysed by dihydrofolate synthase / folylpolyglutamate synthase: E3U25_23800.
- D-Glucose 1-phosphate => UDP-glucose. UTP + D-Glucose 1-phosphate <=> Diphosphate + UDP-glucose (R00289, EC 2.7.7.9). Catalysed by UTP--glucose-1-phosphate uridylyltransferase: E3U25_17435.
- UDP-glucose => UDP-glucuronate. UDP-glucose + H2O + 2 NAD+ <=> UDP-glucuronate + 2 NADH + 2 H+ (R00286, EC 1.1.1.22). Catalysed by UDPglucose 6-dehydrogenase: E3U25_03675.
- L-Gulonate => L-Gulono-1,4-lactone. L-Gulono-1,4-lactone + H2O <=> L-Gulonate (R02933, EC 3.1.1.17). Catalysed by gluconolactonase: E3U25_00575.
- Thiamine => Thiamin diphosphate. ATP + Thiamine <=> AMP + Thiamin diphosphate (R00619, EC 2.7.6.2). Catalysed by thiamine pyrophosphokinase: E3U25_22560.
- 3-Aminopropanal => beta-Alanine. 3-Aminopropanal + NAD+ + H2O <=> beta-Alanine + NADH + H+ (R00904, EC 1.2.1.3). Catalysed by aldehyde dehydrogenase (NAD+): E3U25_00605, E3U25_03370, E3U25_03875, E3U25_05970, E3U25_08725, E3U25_12470, E3U25_12670, E3U25_12680, E3U25_12710, E3U25_19460, E3U25_20410.
- 8-Amino-7-(carboxyamino)nonanoate => Dethiobiotin. 8-Amino-7-(carboxyamino)nonanoate + ATP <=> Dethiobiotin + ADP + Orthophosphate (R12934, EC 6.3.3.3). Catalysed by dethiobiotin synthetase: bioD.
- Siroheme => 12,18-Didecarboxysiroheme. Siroheme <=> 12,18-Didecarboxysiroheme + 2 CO2 (R12000, EC 4.1.1.111). Catalysed by siroheme decarboxylase: E3U25_21650, E3U25_21655, E3U25_21660.
- Chorismate => 4-Amino-4-deoxychorismate. Chorismate + L-Glutamine <=> 4-Amino-4-deoxychorismate + L-Glutamate (R01716, EC 2.6.1.85). Catalysed by para-aminobenzoate synthetase component I: E3U25_08335.
- 4-Amino-4-deoxychorismate => 4-Aminobenzoate. 4-Amino-4-deoxychorismate <=> 4-Aminobenzoate + Pyruvate (R05553, EC 4.1.3.38). Catalysed by 4-amino-4-deoxychorismate lyase: E3U25_08330.
- Heme => Heme O. Heme + H2O + trans,trans-Farnesyl diphosphate <=> Heme O + Diphosphate (R07411, EC 2.5.1.141). Catalysed by heme o synthase: E3U25_04070.
- Heme O => Heme A. Heme O + H2O + 2 Acceptor <=> Heme A + 2 Reduced acceptor (R07412, EC 1.17.99.9). Catalysed by heme a synthase: E3U25_09105.
- GTP => 7,8-Dihydroneopterin 3'-triphosphate. GTP + H2O <=> 7,8-Dihydroneopterin 3'-triphosphate + Formate (R00424, EC 3.5.4.16). Catalysed by GTP cyclohydrolase IB: E3U25_04185.
- 7,8-Dihydroneopterin 3'-triphosphate => 6-Pyruvoyltetrahydropterin. 7,8-Dihydroneopterin 3'-triphosphate <=> 6-Pyruvoyltetrahydropterin + Triphosphate (R04286, EC 4.2.3.12). Catalysed by 6-pyruvoyltetrahydropterin/6-carboxytetrahydropterin synthase: E3U25_07500.
- 4-Methyl-5-(2-phosphooxyethyl)thiazole + 4-Amino-5-hydroxymethyl-2-methylpyrimidine diphosphate => Thiamin monophosphate. 4-Amino-5-hydroxymethyl-2-methylpyrimidine diphosphate + 4-Methyl-5-(2-phosphooxyethyl)thiazole <=> Diphosphate + Thiamin monophosphate (R03223, EC 2.5.1.3). Catalysed by thiamine-phosphate pyrophosphorylase: E3U25_09115, E3U25_19820.
- NAD+ => NADP+. ATP + NAD+ <=> ADP + NADP+ (R00104, EC 2.7.1.23). Catalysed by NAD+ kinase: E3U25_09465.
- Tetrahydrofolate <=> THF-L-glutamate. ATP + Tetrahydrofolate + L-Glutamate <=> ADP + Orthophosphate + THF-L-glutamate (R00942, EC 6.3.2.17). Catalysed by dihydrofolate synthase / folylpolyglutamate synthase: E3U25_23800.
- UDP-glucuronate <=> UDP-D-galacturonate (R01385, EC 5.1.3.6). Catalysed by UDP-glucuronate 4-epimerase: E3U25_03670.
- Thiamine => 5-(2-Hydroxyethyl)-4-methylthiazole + 4-Amino-5-hydroxymethyl-2-methylpyrimidine. Thiamine + H2O <=> 4-Amino-5-hydroxymethyl-2-methylpyrimidine + 5-(2-Hydroxyethyl)-4-methylthiazole + H+ (R02133, EC 3.5.99.2). Catalysed by thiaminase (transcriptional activator TenA): E3U25_13525, tenA (E3U25_19835).
- 4-Amino-5-hydroxymethyl-2-methylpyrimidine => 4-Amino-2-methyl-5-(phosphooxymethyl)pyrimidine. ATP + 4-Amino-5-hydroxymethyl-2-methylpyrimidine <=> ADP + 4-Amino-2-methyl-5-(phosphooxymethyl)pyrimidine (R03471, EC 2.7.1.49). Catalysed by hydroxymethylpyrimidine/phosphomethylpyrimidine kinase: thiD.
- Enzyme N6-(dihydrolipoyl)lysine <=> Enzyme N6-(lipoyl)lysine. Enzyme N6-(dihydrolipoyl)lysine + NAD+ <=> Enzyme N6-(lipoyl)lysine + NADH + H+ (R07618, EC 1.8.1.4). Catalysed by dihydrolipoyl dehydrogenase: lpdA (E3U25_22125), lpdA (E3U25_22545).
- Pyridoxal <=> Pyridoxal phosphate. ATP + Pyridoxal <=> ADP + Pyridoxal phosphate (R00174, EC 2.7.1.35). Catalysed by pyridoxine kinase: E3U25_08445, E3U25_14250.
- L-Methionine => S-Adenosyl-L-methionine. Orthophosphate + Diphosphate + S-Adenosyl-L-methionine <=> ATP + L-Methionine + H2O (R00177, EC 2.5.1.6). Catalysed by S-adenosylmethionine synthetase: E3U25_04580.
- Nicotinamide => Nicotinate. Nicotinamide + H2O <=> Nicotinate + Ammonia (R01268, EC 3.5.1.19). Catalysed by nicotinamidase/pyrazinamidase: pncA (E3U25_16160).
- Nicotinate => Nicotinate D-ribonucleotide. Nicotinate D-ribonucleotide + Diphosphate + ADP + Orthophosphate <=> Nicotinate + 5-Phospho-alpha-D-ribose 1-diphosphate + ATP + H2O + H+ (R01724, EC 6.3.4.21). Catalysed by nicotinate phosphoribosyltransferase: pncB (E3U25_16155).
- Cob(I)alamin => Cobamide coenzyme. ATP + Cob(I)alamin <=> Triphosphate + Cobamide coenzyme (R01492, EC 2.5.1.17). Catalysed by cob(I)alamin adenosyltransferase: E3U25_21360; cob(I)alamin adenosyltransferase: cobO.
- Pyridoxine <=> Pyridoxine phosphate. ATP + Pyridoxine <=> ADP + Pyridoxine phosphate (R01909, EC 2.7.1.35). Catalysed by pyridoxine kinase: E3U25_08445, E3U25_14250.
- 3-(4-Hydroxyphenyl)pyruvate => Homogentisate. 3-(4-Hydroxyphenyl)pyruvate + Oxygen <=> Homogentisate + CO2 (R02521, EC 1.13.11.27). Catalysed by 4-hydroxyphenylpyruvate dioxygenase: hppD (E3U25_04965).
- L-Cysteine => [Enzyme]-S-sulfanylcysteine. [Enzyme]-cysteine + L-Cysteine <=> [Enzyme]-S-sulfanylcysteine + L-Alanine (R07460, EC 2.8.1.7). Catalysed by cysteine desulfurase: E3U25_07795.
- Reduced FMN => Dimethylbenzimidazole. Reduced FMN + Oxygen <=> Dimethylbenzimidazole + D-Erythrose 4-phosphate + H2O (R09083, EC 1.13.11.79). Catalysed by 5,6-dimethylbenzimidazole synthase: bluB (E3U25_21470).
- THF-polyglutamate <=> THF-polyglutamate. ATP + THF-polyglutamate(n) + L-Glutamate <=> ADP + Orthophosphate + THF-polyglutamate(n+1) (R04241, EC 6.3.2.17). Catalysed by dihydrofolate synthase / folylpolyglutamate synthase: E3U25_23800.

## Other genes on the map
- folK (E3U25_14080): 2-amino-4-hydroxy-6-hydroxymethyldihydropteridine diphosphokinase [K00950; EC 2.7.6.3]
- E3U25_07670: hypothetical protein [K24843]

This pathway is Biosynthesis of cofactors - Paracoccus versutus.
KEGG pathway pver01240

## Modules complete in this genome
- Adenine ribonucleotide biosynthesis, IMP => ADP,ATP (M00049)
- Pyrimidine ribonucleotide biosynthesis, UMP => UDP/UTP,CDP/CTP (M00052)
- C1-unit interconversion, prokaryotes (M00140)
- NAD biosynthesis, aspartate => quinolinate => NAD (M00115)
- Glutathione biosynthesis, glutamate => glutathione (M00118)
- Coenzyme A biosynthesis, pantothenate => CoA (M00120)
- Cobalamin biosynthesis, cobyrinate a,c-diamide => cobalamin (M00122)
- Biotin biosynthesis, pimeloyl-ACP/CoA => biotin (M00123)
- Pimeloyl-ACP biosynthesis, BioC-BioH pathway, malonyl-ACP => pimeloyl-ACP (M00572)
- Heme biosynthesis, animals and fungi, glycine => heme (M00868)
- Lipoic acid biosynthesis, plants and bacteria, octanoyl-ACP => dihydrolipoyl-E2/H (M00881)
- Molybdenum cofactor biosynthesis, GTP => molybdenum cofactor (M00880)
- Cobalamin biosynthesis, aerobic, uroporphyrinogen III => precorrin 2 => cobyrinate a,c-diamide (M00925)
